AGORA2 Salmonella enterica subsp enterica serovar Newport str CVM 35199: Arginine and proline metabolism
Organism: Salmonella enterica subsp enterica serovar Newport str CVM 35199
46 reactions and 73 genes.

- 1-Pyrroline-4-hydroxy-2-carboxylate + H2O + H+ <=> 2,5-Dioxopentanoate + Ammonium in the cytosol. 1-Pyrroline-4-hydroxy-2-carboxylate aminohydrolase (decyclizing) (EC 3.5.4.22), encoded by SEEN199_RS36265. MetaNetX MNXR93752.
- 5-Deoxyadenosine + H2O => 5-deoxyribose + Adenine in the cytosol. 5-deoxyadenosine nuclosidase, no gene assigned.
- N(2)-acetyl-L-ornithine + 2-Oxoglutarate <=> 2-acetamido-5-oxopentanoate + L-glutamate in the cytosol. acetylornithine transaminase (EC 2.6.1.11), encoded by 789643.3.263_7.peg. MetaNetX MNXR30610.
- ATP + L-glutamate => ADP + L-Glutamate 5-phosphate in the cytosol. glutamate 5-kinase (EC 2.7.2.11), encoded by 789643.3.2676.peg. MetaNetX MNXR32778.
- L-Glutamate 5-phosphate + H+ + NADPH <=> L-Glutamate 5-semialdehyde + NADP+ + phosphate in the cytosol. Glutamate-5-semialdehyde dehydrogenase, reversible (EC 1.2.1.41), encoded by 789643.3.2675.peg. MetaNetX MNXR2454.
- N(2)-acetyl-L-ornithine + L-glutamate <=> N-acetyl-L-glutamate(2-) + Ornithine in the cytosol. ornithine transacetylase (EC 2.3.1.35), encoded by 789643.3.262.peg. MetaNetX MNXR32051.
- N-acetyl-L-glutamate(2-) + ATP => N-acetyl-L-gamma-glutamyl phosphate(3-) + ADP in the cytosol. acetylglutamate kinase (EC 2.7.2.8), encoded by (SEEN199_RS25475 or WP_001068659.1) or (SEEN199_RS25475 or WP_001068659.1). MetaNetX MNXR382.
- 4-Aminobutanoate + L-arginine <=> 4-Guanidinobutanoate + Ornithine in the cytosol. L-Arginine:glycine amidinotransferase, encoded by WP_000130175.1 or WP_001072435.1 or SEEN199_RS25415 or SEEN199_RS39205 or SEEN199_RS30255.
- 4-Guanidinobutanoate + H2O <=> 4-Aminobutanoate + Urea in the cytosol. 4-Guanidinobutanoate amidinohydrolase, encoded by WP_001180683.1 or SEEN199_RS32085.
- S-Adenosyl-L-methionine + H+ => S-Adenosylmethioninamine + CO2 in the cytosol. Adenosylmethionine Decarboxylase (EC 4.1.1.50), encoded by SEEN199_RS44745. Rhea 15984; KEGG R00178; MetaNetX MNXR95455.
- Allophanate + H2O + 3 H+ => 2 CO2 + 2 Ammonium in the cytosol. allophanate hydrolase (EC 3.5.1.54), encoded by SEEN199_RS25690 and SEEN199_RS25685. MetaNetX MNXR81667.
- 4-Guanidinobutanamide + H2O => 4-Guanidinobutanoate + Ammonium in the cytosol. amidase (EC 3.5.1.4), encoded by SEEN199_RS35260 or SEEN199_RS36780. MetaNetX MNXR81677.
- H2O + 2-Phenylacetamide => Ammonium + phenylacetate in the cytosol. amidase (EC 3.5.1.4), encoded by SEEN199_RS36780 or SEEN199_RS35260. MetaNetX MNXR81678.
- Acetamide + H2O => Acetate + Ammonium in the cytosol. amidase (EC 3.5.1.4), encoded by SEEN199_RS36780 or SEEN199_RS35260. MetaNetX MNXR81680.
- Acrylamide + H2O => acrylate + Ammonium in the cytosol. amidase (EC 3.5.1.4), encoded by SEEN199_RS36780 or SEEN199_RS35260. MetaNetX MNXR81681.
- L-arginine + H2O => L-citrulline + Ammonium in the cytosol. Arginine deiminase (EC 3.5.3.6), encoded by (SEEN199_RS39940 or WP_000410844.1) or (SEEN199_RS39940 or WP_000410844.1). MetaNetX MNXR81722.
- L-arginine + H+ => agmatinium(2+) + CO2 in the cytosol. arginine decarboxylase (EC 4.1.1.19), encoded by SEEN199_RS40665 or SEEN199_RS33315 or (WP_000978690.1 or WP_001278580.1). MetaNetX MNXR778.
- agmatinium(2+) + H2O => Putrescine + Urea in the cytosol. agmatinase (EC 3.5.3.11), encoded by SEEN199_RS33360 or WP_000105550.1. MetaNetX MNXR558.
- Putrescine + Spermidine <=> trimethylenediaminium + Homospermidine in the cytosol. Spermidine:putrescine 4-aminobutyltransferase, encoded by SEEN199_RS25365 or WP_000197216.1 or SEEN199_RS42755.
- 2 Putrescine <=> Homospermidine + Ammonium in the cytosol. Putrescine:putrescine 4-aminobutyltransferase (ammonia-forming), encoded by WP_000197216.1 or SEEN199_RS25365 or SEEN199_RS42755.
- 2-Oxoglutarate + Putrescine => 4-Aminobutanal + L-glutamate in the cytosol. Putrescine Transaminase (EC 2.6.1.29), encoded by SEEN199_RS32655 or WP_000581214.1. MetaNetX MNXR32288.
- L-arginine <=> D-arginine in the cytosol. Arginine racemase, encoded by SEEN199_RS24240 or SEEN199_RS30685.
- L-arginine + Succinyl-CoA => CoA + H+ + N2-Succinyl-L-arginine in the cytosol. Arginine succinyltransferase (EC 2.3.1.109), encoded by WP_001263889.1 or SEEN199_RS45920. MetaNetX MNXR879.
- 2 H2O + 2 H+ + N2-Succinyl-L-arginine => CO2 + 2 Ammonium + N2-Succinyl-L-ornithine in the cytosol. Succinylarginine dihydrolase (EC 2.6.1.69), encoded by (SEEN199_RS45910 or WP_000123931.1) or (WP_000410844.1 or SEEN199_RS39940). MetaNetX MNXR84149.
- 2-Oxoglutarate + N2-Succinyl-L-ornithine => L-glutamate + N2-Succinyl-L-glutamate 5-semialdehyde in the cytosol. Succinylornithine transaminase (EC 2.6.1.81), encoded by SEEN199_RS45925. MetaNetX MNXR32423.
- H2O + NAD+ + N2-Succinyl-L-glutamate 5-semialdehyde => 2 H+ + NADH + N2-Succinyl-L-glutamate in the cytosol. Succinylglutamic semialdehyde dehydrogenase (EC 1.2.1.71), encoded by SEEN199_RS45915. MetaNetX MNXR4831.
- H2O + N2-Succinyl-L-glutamate => L-glutamate + Succinate in the cytosol. Succinylglutamate desuccinylase (EC 3.5.1.96), encoded by (SEEN199_RS45905 or WP_000368462.1) or (SEEN199_RS45905 or WP_000368462.1). MetaNetX MNXR32394.
- ATP + CO2 + Ammonium <=> ADP + Carbamoyl phosphate + 2 H+ in the cytosol. Carbamate kinase (EC 2.7.2.2), encoded by WP_000855343.1 or SEEN199_RS39945 or SEEN199_RS35700 or WP_000428751.1. MetaNetX MNXR81878.
- N(2)-acetyl-L-ornithine + Carbamoyl phosphate => N-Acetyl-L-citrulline + phosphate in the cytosol. N-acetylornithine carbamoyltransferase (EC 2.1.3.9), encoded by WP_000087326.1 or WP_000593035.1 or WP_000083414.1 or WP_000784292.1 or WP_000098653.1 or SEEN199_RS30250 or SEEN199_RS33370. MetaNetX MNXR8742.
- creatinine + H2O + H+ <=> N-Methylhydantoin + Ammonium in the cytosol. Creatinine iminohydrolase, encoded by WP_001176284.1 or SEEN199_RS37460.
- 1,5-Diaminopentane + H2O + O2 => 5-Aminopentanal + Hydrogen peroxide + Ammonium in the cytosol. Diamine oxidase, encoded by WP_001094307.1.
- 2-Oxoglutarate + erythro-4-hydroxy-L-glutamate(1-) => 4-hydroxy-2-oxoglutarate(2-) + L-glutamate in the cytosol. L-Erythro-4-Hydroxyglutamate:2-Oxoglutarate Aminotransferase (EC 2.6.1.1), encoded by SEEN199_RS43140 or WP_000462663.1. MetaNetX MNXR33771.
- 4-hydroxy-2-oxoglutarate(2-) <=> glyoxylate + Pyruvate in the cytosol. 2-dehydro-3-deoxy-phosphogluconate aldolase (EC 4.1.2.14), encoded by (SEEN199_RS31375 and (SEEN199_RS31375 or SEEN199_RS29865 or SEEN199_RS40030)) or (SEEN199_RS29865 or SEEN199_RS31375 or SEEN199_RS40030). MetaNetX MNXR1487.
- gamma-glutamyl-gamma-butyraldehyde + H2O + NADP+ <=> gamma-glutamyl-gamma aminobutyric acid + 2 H+ + NADPH in the cytosol. gamma-glutamyl-gamma aminobutyric acid dehydrogenase (EC 1.2.1.-), encoded by WP_001289138.1 or SEEN199_RS42335 or WP_000799940.1. MetaNetX MNXR2598.
- gamma-glutamyl-gamma-butyraldehyde + H2O + NAD+ <=> gamma-glutamyl-gamma aminobutyric acid + 2 H+ + NADH in the cytosol. Gamma-glutamyl-gamma aminobutyric acid dehydrogenase, NAD (EC 1.2.1.-), encoded by WP_001289138.1 or SEEN199_RS42335 or WP_000799940.1. MetaNetX MNXR85589.
- S-Adenosyl-L-methionine + [Myeline basic protein] L-arginine <=> S-Adenosyl-L-homocysteine + H+ + [Myeline basic protein] N(omega)-methyl-L-arginine in the cytosol. S-Adenosyl-L-methionine:[myelin-basic-protein]-arginine N-omega methyltransferase, encoded by WP_000095975.1.
- H2O + N-methylputrescinium(2+) + O2 => 4-Methylaminobutanal + Hydrogen peroxide + Ammonium in the cytosol. N-Methylputrescine Hydrolase, encoded by WP_001094307.1.
- 5-Methylthioadenosine + H2O => 5-Methylthio-D-ribose + Adenine in the cytosol. methylthioadenosine nucleosidase (EC 3.2.2.16), encoded by SEEN199_RS44955 and SEEN199_RS44955. MetaNetX MNXR3638.
- NADP+ + L-proline <=> 1-Pyrroline-5-carboxylate + 2 H+ + NADPH in the cytosol. L-ProlineNADP+ 5-oxidoreductase (EC 1.5.1.2), encoded by SEEN199_RS36415 or WP_000412191.1. MetaNetX MNXR7299.
- NAD+ + L-proline => 1-Pyrroline-5-carboxylate + 2 H+ + NADH in the cytosol. L-ProlineNAD+ 5-Oxidoreductase (EC 1.5.1.2, 1.5.99.8), encoded by SEEN199_RS36415 or WP_000412191.1. Rhea 14108; KEGG R01248; MetaNetX MNXR102303.
- FAD + L-proline => 1-Pyrroline-5-carboxylate + FADH2 + H+ in the cytosol. Proline Dehydrogenase (EC 1.5.-.-, 1.5.99.8), encoded by SEEN199_RS34965 or SEEN199_RS0123200. KEGG R10507; MetaNetX MNXR103187.
- trans-4-hydroxy-L-proline + FAD <=> L-1-Pyrroline-3-hydroxy-5-carboxylate + FADH2 + H+ in the cytosol. Proline dehydrogenase (trans-4-Hydroxy-L-proline) (EC 1.5.99.8), encoded by SEEN199_RS34965 or SEEN199_RS0123200. MetaNetX MNXR85051.
- Glutathionylspermidine + H2O => Reduced glutathione + Spermidine in the cytosol. Glutathionylspermidine amidase (EC 3.5.1.78), encoded by SEEN199_RS33050. MetaNetX MNXR2822.
- ATP + Reduced glutathione + Spermidine => ADP + Glutathionylspermidine + H+ + phosphate in the cytosol. Glutathionylspermidine synthetase (EC 6.3.1.8), encoded by SEEN199_RS33050. MetaNetX MNXR2823.
- Acetyl-CoA + Spermidine => N(1)-acetylspermidinium(2+) + CoA + H+ in the cytosol. Spermidine acetyltransferase (EC 2.3.1.57), encoded by SEEN199_RS38485 or WP_000199997.1. MetaNetX MNXR104491.
- Acetyl-CoA + Spermidine => CoA + H+ + N(8)-acetylspermidinium(2+) in the cytosol. Spermidine acetyltransferase (N8) (EC 2.3.1.57, 2.6.1.29), encoded by WP_000199997.1 or SEEN199_RS38485. MetaNetX MNXR104492.